A KEGG organism pathway
Organism: Yersinia ruckeri Big Creek 74 (serotype O2) (Prokaryotes > Bacteria > Enterobacteria > Yersinia)
Genes are placed on KEGG's reference pathway by orthology. The organism may not use every step.

## Reaction sequence 1 (genes listed for only part of it)
1) D-Fructose 6-phosphate <=> D-Mannose 6-phosphate. D-Mannose 6-phosphate <=> D-Fructose 6-phosphate (R00772, EC 5.3.1.8). Catalysed by mannose-6-phosphate isomerase: UGYR_01715.
2) D-Mannose 6-phosphate <=> D-Mannose 1-phosphate. Reaction R01818. No gene is listed for this step.
3) D-Mannose 1-phosphate => GDP-mannose. GTP + D-Mannose 1-phosphate <=> Diphosphate + GDP-mannose (R00885, EC 2.7.7.13). Catalysed by mannose-1-phosphate guanylyltransferase: UGYR_15025.

## Further reactions
* D-Fructose => D-Fructose 6-phosphate. ATP + D-Fructose <=> ADP + D-Fructose 6-phosphate (R00760, EC 2.7.1.4). Catalysed by fructokinase: UGYR_14305.
* D-Fructose 6-phosphate => D-Fructose 1,6-bisphosphate. ATP + D-Fructose 6-phosphate <=> ADP + D-Fructose 1,6-bisphosphate (R00756, EC 2.7.1.11). Catalysed by 6-phosphofructokinase 1: UGYR_09775; 6-phosphofructokinase 2: UGYR_07385.
* D-Fructose 1,6-bisphosphate => D-Fructose 6-phosphate. D-Fructose 1,6-bisphosphate + H2O <=> D-Fructose 6-phosphate + Orthophosphate (R00762, EC 3.1.3.11). Catalysed by fructose-1,6-bisphosphatase II: UGYR_09740; fructose-1,6-bisphosphatase I: UGYR_11935.
* D-Fructose 1,6-bisphosphate <=> D-Glyceraldehyde 3-phosphate. D-Fructose 1,6-bisphosphate <=> Glycerone phosphate + D-Glyceraldehyde 3-phosphate (R01068, EC 4.1.2.13). Catalysed by fructose-bisphosphate aldolase, class II: UGYR_07170.
* D-Glyceraldehyde 3-phosphate <=> Glycerone phosphate (R01015, EC 5.3.1.1). Catalysed by triosephosphate isomerase (TIM): UGYR_09765.
* D-Fructose 1-phosphate <=> Glycerone phosphate + D-Glyceraldehyde (R02568, EC 4.1.2.13). Catalysed by fructose-bisphosphate aldolase, class II: UGYR_07170.
* D-Fructose 1-phosphate => D-Fructose 1,6-bisphosphate. ATP + D-Fructose 1-phosphate <=> ADP + D-Fructose 1,6-bisphosphate (R13203, EC 2.7.1.56). Catalysed by 1-phosphofructokinase: fruK (UGYR_04140).
* D-Fructose => D-Fructose 1-phosphate. Protein N(pi)-phospho-L-histidine + D-Fructose <=> Protein histidine + D-Fructose 1-phosphate (R03232, EC 2.7.1.202). Catalysed by fructose PTS system EIIBC or EIIC component: UGYR_04135.
* D-Mannose => D-Mannose 6-phosphate. Protein N(pi)-phospho-L-histidine + D-Mannose <=> Protein histidine + D-Mannose 6-phosphate (R02630, EC 2.7.1.191). Catalysed by mannose PTS system EIIAB component: UGYR_03035; mannose PTS system EIIC component: UGYR_03040; mannose PTS system EIID component: UGYR_03045.
* D-Sorbitol => Sorbitol 6-phosphate. Protein N(pi)-phospho-L-histidine + D-Sorbitol <=> Protein histidine + Sorbitol 6-phosphate (R05820, EC 2.7.1.198). Catalysed by glucitol/sorbitol PTS system EIIA component: UGYR_07360; glucitol/sorbitol PTS system EIIB component: srlE (UGYR_07355); glucitol/sorbitol PTS system EIIC component: srlA (UGYR_07350).
* Sorbitol 6-phosphate <=> D-Fructose 6-phosphate. Sorbitol 6-phosphate + NAD+ <=> D-Fructose 6-phosphate + NADH + H+ (R07133, EC 1.1.1.140). Catalysed by sorbitol-6-phosphate 2-dehydrogenase: UGYR_07365.
* D-Mannitol 1-phosphate <=> D-Fructose 6-phosphate. D-Mannitol 1-phosphate + NAD+ <=> D-Fructose 6-phosphate + NADH + H+ (R00758, EC 1.1.1.17). Catalysed by mannitol-1-phosphate 5-dehydrogenase: UGYR_10495.
* D-Mannitol 1-phosphate <=> Mannitol. D-Mannitol 1-phosphate + H2O <=> Mannitol + Orthophosphate (R02167, EC 3.1.3.22). Catalysed by mannitol-1-/sugar-/sorbitol-6-/2-deoxyglucose-6-phosphatase: UGYR_02625.
* Mannitol => D-Mannitol 1-phosphate. Protein N(pi)-phospho-L-histidine + Mannitol <=> Protein histidine + D-Mannitol 1-phosphate (R02704, EC 2.7.1.197). Catalysed by mannitol PTS system EIICBA or EIICB component: UGYR_10490.

The pathway described above: Fructose and mannose metabolism - Yersinia ruckeri Big Creek 74 (serotype O2)
KEGG pathway yrb00051
Class: Metabolism > Carbohydrate metabolism
